Histidine metabolism in Escherichia coli SMS-3-5
Subsystem of iEcSMS35_1347 (USDBioinformatics/SBML2DB), a genome-scale metabolic model of Escherichia coli SMS-3-5. It holds 10 reactions and 9 genes.
The model file names no subsystems; reactions are grouped by the subsystem or pathway that their identifiers have in BiGG, VMH, KEGG or MetaCyc, so a group may be only a fragment of its pathway.

1. phosphoribosylpyrophosphate synthetase (PRPPS), EC 2.7.6.1
   ATP + alpha-D-Ribose 5-phosphate ⇌ AMP + H+ + 5-Phospho-alpha-D-ribose 1-diphosphate  (cytosol)
   Genes: prs

2. ATP phosphoribosyltransferase (ATPPRT), EC 2.4.2.17
   ATP + 5-Phospho-alpha-D-ribose 1-diphosphate → Diphosphate + 1-(5-Phosphoribosyl)-ATP  (cytosol)
   Genes: hisG

3. phosphoribosyl-ATP pyrophosphatase (PRATPP), EC 3.6.1.31
   H2O + 1-(5-Phosphoribosyl)-ATP → H+ + Diphosphate + 1-(5-Phosphoribosyl)-AMP  (cytosol)
   Genes: hisIE

4. phosphoribosyl-AMP cyclohydrolase (PRAMPC), EC 3.5.4.19
   H2O + 1-(5-Phosphoribosyl)-AMP → 1-(5-Phosphoribosyl)-5-[(5-phosphoribosylamino)methylideneamino]imidazole-4-carboxamide  (cytosol)
   Genes: hisIE

5. 1-(5-phosphoribosyl)-5-[(5-phosphoribosylamino)methylideneamino)imidazole-4-carboxamide isomerase (PRMICI), EC 5.3.1.16
   1-(5-Phosphoribosyl)-5-[(5-phosphoribosylamino)methylideneamino]imidazole-4-carboxamide ⇌ 5-[(5-phospho-1-deoxyribulos-1-ylamino)methylideneamino]-1-(5-phosphoribosyl)imidazole-4-carboxamide  (cytosol)
   Genes: hisA

6. Imidazole-glycerol-3-phosphate synthase (IG3PS), EC 2.4.2.-, 4.1.3.-, 4.3.2.
   L-Glutamine + 5-[(5-phospho-1-deoxyribulos-1-ylamino)methylideneamino]-1-(5-phosphoribosyl)imidazole-4-carboxamide → 5-Amino-1-(5-Phospho-D-ribosyl)imidazole-4-carboxamide + D-erythro-1-(Imidazol-4-yl)glycerol 3-phosphate + L-Glutamate + H+  (cytosol)
   Genes: hisH and hisF

7. imidazoleglycerol-phosphate dehydratase (IGPDH), EC 4.2.1.19
   D-erythro-1-(Imidazol-4-yl)glycerol 3-phosphate → H2O + 3-(Imidazol-4-yl)-2-oxopropyl phosphate  (cytosol)
   Genes: hisB

8. histidinol-phosphate transaminase (HSTPT), EC 2.6.1.9
   L-Glutamate + 3-(Imidazol-4-yl)-2-oxopropyl phosphate → 2-Oxoglutarate + L-Histidinol phosphate  (cytosol)
   Genes: hisC

9. histidinol-phosphatase (HISTP), EC 3.1.3.15
   H2O + L-Histidinol phosphate → L-Histidinol + Phosphate  (cytosol)
   Genes: hisB

10. histidinol dehydrogenase (HISTD), EC 1.1.1.23
   H2O + L-Histidinol + 2 Nicotinamide adenine dinucleotide → 3 H+ + L-Histidine + 2 Nicotinamide adenine dinucleotide - reduced  (cytosol)
   Genes: hisD

Genes: hisG, hisD, hisB, hisC, hisH, hisF, hisIE, hisA, prs